cholesterol biosynthesis III (via desmosterol) in Zea mays
Subsystem of Evidenced-Zma-Model_SEED_model (cropsinsilico/tissue-specific-FBA-models), a genome-scale metabolic model of Zea mays. It holds 3 reactions and 1 gene.
The model file names no subsystems; reactions are grouped by the subsystem or pathway that their identifiers have in BiGG, VMH, KEGG or MetaCyc, so a group may be only a fragment of its pathway.

1. RXN66-27, EC 1.3.1.21
   Desmosterol + NADP ⇌ NADPH + 7-Dehydrodesmosterol + H+  (cytosol_0)
   Genes: GRMZM2G027886_T01.CDS

2. RXN66-27, EC 1.3.1.21
   Desmosterol + NADP ⇌ NADPH + 7-Dehydrodesmosterol + H+  (endoplasmic_Reticulum_0)
   Genes: GRMZM2G027886_T01.CDS

3. RXN66-27, EC 1.3.1.21
   Desmosterol + NADP ⇌ NADPH + 7-Dehydrodesmosterol + H+  (cell_Wall_0)
   Genes: GRMZM2G027886_T01.CDS